(5Z)-dodecenoate biosynthesis II in an organism or community that the file does not name
Subsystem of GCA_000297775.1 (dienerlab/2026_strain_course), a genome-scale metabolic model of an organism or community that the file does not name. It holds 75 reactions and 9 genes.

- H+ + NADH + (2E)-Dodecenoyl-[acp] → NAD + Dodecanoyl-ACP in the cytosol. Dodecanoyl-[acyl-carrier protein]:malonyl-CoA C-acyltransferase(decarboxylating, oxoacyl- and enoyl-reducing) (EC 2.3.1.85, 2.3.1.86), encoded by JH815513_1_159 or JH815513_1_61 or JH815513_1_62 or JH815514_1_201 or JH815514_1_47 or JH815518_1_132.
- H+ + Dodecanoyl-ACP + Malonyl-acyl-carrierprotein- → CO2 + 3-oxotetradecanoyl-acp + ACP in the cytosol. dodecanoyl-[acyl-carrier-protein]:malonyl-[acyl-carrier-protein] C-acyltransferase (decarboxylating) (EC 2.3.1.179, 2.3.1.41), encoded by JH815513_1_159 or JH815513_1_288 or JH815513_1_292 or JH815513_1_61 or JH815513_1_62 or JH815514_1_201 or JH815514_1_47.
- NADP + HMA ⇌ H+ + NADPH + 3-oxotetradecanoyl-acp in the cytosol. (3R)-3-Hydroxytetradecanoyl-[acyl-carrier-protein]:NADP+ oxidoreductase (EC 2.3.1.85, 2.3.1.86), encoded by JH815513_1_159 or JH815513_1_290 or JH815513_1_61 or JH815513_1_62 or JH815514_1_201 or JH815514_1_47.
- (R)-3-Hydroxybutanoyl-[acyl-carrier protein] → H2O + But-2-enoyl-[acyl-carrier protein] in the cytosol. (3R)-3-Hydroxybutanoyl-[acyl-carrier-protein] hydro-lyase (EC 4.2.1.59), no gene assigned.
- H+ + NADH + But-2-enoyl-[acyl-carrier protein] → NAD + Butyryl-ACP in the cytosol. Butyryl-[acyl-carrier protein]:malonyl-CoA C-acyltransferase(decarboxylating, oxoacyl- and enoyl-reducing) (EC 2.3.1.85, 2.3.1.86), encoded by JH815513_1_159 or JH815513_1_61 or JH815513_1_62 or JH815514_1_201 or JH815514_1_47 or JH815518_1_132.
- H+ + Butyryl-ACP + Malonyl-acyl-carrierprotein- → CO2 + 3-Oxohexanoyl-[acp] + ACP in the cytosol. butyryl-[acyl-carrier protein]:malonyl-[acyl-carrier-protein] C-acyltransferase (decarboxylating) (EC 2.3.1.179, 2.3.1.41), encoded by JH815513_1_159 or JH815513_1_288 or JH815513_1_292 or JH815513_1_61 or JH815513_1_62 or JH815514_1_201 or JH815514_1_47.
- NADP + D-3-Hydroxyhexanoyl-[acp] ⇌ H+ + NADPH + 3-Oxohexanoyl-[acp] in the cytosol. (3R)-3-Hydroxyhexanoyl-[acyl-carrier-protein]:NADP+ oxidoreductase (EC 2.3.1.85, 2.3.1.86), encoded by JH815513_1_159 or JH815513_1_290 or JH815513_1_61 or JH815513_1_62 or JH815514_1_201 or JH815514_1_47.
- (R)-3-Hydroxyacyl-[acyl-carrier protein] ⇌ H2O + But-2-enoyl-[acyl-carrier protein] in the cytosol. 3-hydroxyacyl-[acyl-carrier-protein] dehydratase (n-C4:0) (EC 4.2.1.59), no gene assigned.
- D-3-Hydroxyhexanoyl-[acp] ⇌ H2O + (2E)-Hexenoyl-[acp] in the cytosol. (3R)-3-Hydroxybutanoyl-[acyl-carrier-protein] hydro-lyase (EC 2.3.1.85, 2.3.1.86), encoded by JH815513_1_159 or JH815513_1_61 or JH815513_1_62 or JH815514_1_201 or JH815514_1_47.
- H+ + NADH + (2E)-Hexenoyl-[acp] → NAD + Hexanoyl-ACP in the cytosol. Hexanoyl-[acyl-carrier protein]:malonyl-CoA C-acyltransferase(decarboxylating, oxoacyl- and enoyl-reducing) (EC 2.3.1.85, 2.3.1.86), encoded by JH815513_1_159 or JH815513_1_61 or JH815513_1_62 or JH815514_1_201 or JH815514_1_47 or JH815518_1_132.
- H+ + Hexanoyl-ACP + Malonyl-acyl-carrierprotein- → CO2 + 3-oxooctanoyl-acp + ACP in the cytosol. hexanoyl-[acyl-carrier protein]:malonyl-[acyl-carrier-protein] C-acyltransferase (decarboxylating) (EC 2.3.1.179, 2.3.1.41), encoded by JH815513_1_159 or JH815513_1_288 or JH815513_1_292 or JH815513_1_61 or JH815513_1_62 or JH815514_1_201 or JH815514_1_47.
- NADP + (R)-3-Hydroxyoctanoyl-[acyl-carrier protein] ⇌ H+ + NADPH + 3-oxooctanoyl-acp in the cytosol. (3R)-3-Hydroxyoctanoyl-[acyl-carrier-protein]:NADP+ oxidoreductase (EC 2.3.1.85, 2.3.1.86), encoded by JH815513_1_159 or JH815513_1_290 or JH815513_1_61 or JH815513_1_62 or JH815514_1_201 or JH815514_1_47.
- R-3-hydroxypalmitoyl-acyl-carrierprotein- ⇌ H2O + (2E)-Hexadecenoyl-[acp] in the cytosol. (3R)-3-Hydroxypalmitoyl-[acyl-carrier-protein] hydro-lyase (EC 2.3.1.85, 2.3.1.86), encoded by JH815513_1_159 or JH815513_1_61 or JH815513_1_62 or JH815514_1_201 or JH815514_1_47.
- H+ + NADH + (2E)-Hexadecenoyl-[acp] → NAD + hexadecanoyl-acp in the cytosol. Hexadecanoyl-[acyl-carrier protein]:malonyl-CoA C-acyltransferase(decarboxylating, oxoacyl- and enoyl-reducing) (EC 2.3.1.85, 2.3.1.86), encoded by JH815513_1_159 or JH815513_1_61 or JH815513_1_62 or JH815514_1_201 or JH815514_1_47 or JH815518_1_132.
- H+ + NADH + (2E)-Hexadecenoyl-[acp] → NAD + Palmitoyl-ACP in the cytosol. trans hexadecenoyl-[acp] reductase (EC 1.3.1.9), encoded by JH815518_1_132.
- H+ + Malonyl-acyl-carrierprotein- + Palmitoyl-ACP → CO2 + ACP + 3-Oxooctadecanoyl-[acyl-carrier protein] in the cytosol. 3-oxoacyl-[acyl-carrier-protein] synthase (n-C18:0) (EC 2.3.1.179, 2.3.1.41), encoded by JH815513_1_288.
- H+ + NADPH + 3-Oxooctadecanoyl-[acyl-carrier protein] ⇌ NADP + R-3-Hydroxyoctadecanoyl-acyl-carrierprotein- in the cytosol. 3-oxoacyl-[acyl-carrier-protein] reductase (n-C18:0) (EC 1.1.1.100), encoded by JH815513_1_290.
- R-3-Hydroxyoctadecanoyl-acyl-carrierprotein- → H2O + trans-octadec-2-enoyl-[acyl-carrier protein] in the cytosol. 3-hydroxyacyl-[acyl-carrier-protein] dehydratase (n-C18:0) (EC 4.2.1.59), no gene assigned.
- (R)-3-Hydroxyoctanoyl-[acyl-carrier protein] → H2O + (2E)-Octenoyl-[acp] in the cytosol. (3R)-3-Hydroxybutanoyl-[acyl-carrier-protein] hydro-lyase (EC 2.3.1.85, 2.3.1.86), encoded by JH815513_1_159 or JH815513_1_61 or JH815513_1_62 or JH815514_1_201 or JH815514_1_47.
- H+ + NADH + (2E)-Octenoyl-[acp] → NAD + Octanoyl-ACP in the cytosol. Octanoyl-[acyl-carrier protein]:malonyl-CoA C-acyltransferase(decarboxylating, oxoacyl- and enoyl-reducing) (EC 2.3.1.85, 2.3.1.86), encoded by JH815513_1_159 or JH815513_1_61 or JH815513_1_62 or JH815514_1_201 or JH815514_1_47 or JH815518_1_132.
- H+ + Octanoyl-ACP + Malonyl-acyl-carrierprotein- → CO2 + 3-oxodecanoyl-acp + ACP in the cytosol. Octanoyl-[acyl-carrier protein]:malonyl-[acyl-carrier-protein] C-acyltransferase (decarboxylating) (EC 2.3.1.179, 2.3.1.41), encoded by JH815513_1_159 or JH815513_1_288 or JH815513_1_292 or JH815513_1_61 or JH815513_1_62 or JH815514_1_201 or JH815514_1_47.
- H+ + NADPH + 3-oxodecanoyl-acp → NADP + (R)-3-Hydroxydecanoyl-[acyl-carrier protein] in the cytosol. (3R)-3-Hydroxydecanoyl-[acyl-carrier-protein]:NADP+ oxidoreductase (EC 2.3.1.85, 2.3.1.86), encoded by JH815513_1_159 or JH815513_1_290 or JH815513_1_61 or JH815513_1_62 or JH815514_1_201 or JH815514_1_47.
- (R)-3-Hydroxydecanoyl-[acyl-carrier protein] ⇌ H2O + (2E)-Decenoyl-[acp] in the cytosol. (3R)-3-Hydroxybutanoyl-[acyl-carrier-protein] hydro-lyase (EC 2.3.1.85, 2.3.1.86), encoded by JH815513_1_159 or JH815513_1_61 or JH815513_1_62 or JH815514_1_201 or JH815514_1_47.
- H+ + NADH + (2E)-Decenoyl-[acp] → NAD + Decanoyl-ACP in the cytosol. Decanoyl-[acyl-carrier protein]:malonyl-CoA C-acyltransferase(decarboxylating, oxoacyl- and enoyl-reducing) (EC 2.3.1.85, 2.3.1.86), encoded by JH815513_1_159 or JH815513_1_61 or JH815513_1_62 or JH815514_1_201 or JH815514_1_47 or JH815518_1_132.
- H+ + Decanoyl-ACP + Malonyl-acyl-carrierprotein- → CO2 + 3-oxododecanoyl-acp + ACP in the cytosol. Decanoyl-[acyl-carrier protein]:malonyl-[acyl-carrier-protein] C-acyltransferase (decarboxylating) (EC 2.3.1.179, 2.3.1.41), encoded by JH815513_1_159 or JH815513_1_288 or JH815513_1_292 or JH815513_1_61 or JH815513_1_62 or JH815514_1_201 or JH815514_1_47.
- NADP + D-3-Hydroxydodecanoyl-[acp] ⇌ H+ + NADPH + 3-oxododecanoyl-acp in the cytosol. (3R)-3-Hydroxydodecanoyl-[acyl-carrier-protein]:NADP+ oxidoreductase (EC 2.3.1.85, 2.3.1.86), encoded by JH815513_1_159 or JH815513_1_290 or JH815513_1_61 or JH815513_1_62 or JH815514_1_201 or JH815514_1_47.
- HMA ⇌ H2O + (2E)-Tetradecenoyl-[acp] in the cytosol. (3R)-3-Hydroxypalmitoyl-[acyl-carrier-protein] hydro-lyase (EC 2.3.1.85, 2.3.1.86), encoded by JH815513_1_159 or JH815513_1_61 or JH815513_1_62 or JH815514_1_201 or JH815514_1_47.
- H+ + NADH + (2E)-Tetradecenoyl-[acp] → NAD + Myristoyl-ACP in the cytosol. Tetradecanoyl-[acyl-carrier protein]:malonyl-CoA C-acyltransferase(decarboxylating, oxoacyl- and enoyl-reducing) (EC 2.3.1.85, 2.3.1.86), encoded by JH815513_1_159 or JH815513_1_61 or JH815513_1_62 or JH815514_1_201 or JH815514_1_47 or JH815518_1_132.
- H+ + Myristoyl-ACP + Malonyl-acyl-carrierprotein- → CO2 + 3-oxohexadecanoyl-acp + ACP in the cytosol. Tetradecanoyl-[acyl-carrier protein]:malonyl-[acyl-carrier-protein] C-acyltransferase (decarboxylating) (EC 2.3.1.179, 2.3.1.41), encoded by JH815513_1_159 or JH815513_1_288 or JH815513_1_292 or JH815513_1_61 or JH815513_1_62 or JH815514_1_201 or JH815514_1_47.
- NADP + R-3-hydroxypalmitoyl-acyl-carrierprotein- ⇌ H+ + NADPH + 3-oxohexadecanoyl-acp in the cytosol. (3R)-3-Hydroxypalmitoyl-[acyl-carrier-protein]:NADP+ oxidoreductase (EC 2.3.1.85, 2.3.1.86), encoded by JH815513_1_159 or JH815513_1_290 or JH815513_1_61 or JH815513_1_62 or JH815514_1_201 or JH815514_1_47.
- NADP + (R)-3-Hydroxybutanoyl-[acyl-carrier protein] ⇌ H+ + NADPH + Acetoacetyl-ACP in the cytosol. (3R)-3-Hydroxybutanoyl-[acyl-carrier protein]:NADP+ oxidoreductase (EC 2.3.1.85, 2.3.1.86), encoded by JH815513_1_159 or JH815513_1_290 or JH815513_1_61 or JH815513_1_62 or JH815514_1_201 or JH815514_1_47.
- H+ + Malonyl-acyl-carrierprotein- + Acetyl-ACP → CO2 + Acetoacetyl-ACP + ACP in the cytosol. Acyl-[acyl-carrier-protein]:malonyl-[acyl-carrier-protein] C-acyltransferase (decarboxylating) (EC 2.3.1.179, 2.3.1.41), encoded by JH815513_1_159 or JH815513_1_288 or JH815513_1_292 or JH815513_1_61 or JH815513_1_62 or JH815514_1_201 or JH815514_1_47.
- H+ + NADPH + 4-methyl-3-oxo-hexanoyl-ACP ⇌ NADP + 4-methyl-3-hydroxy-hexanoyl-ACP in the cytosol. 4-methyl-3-oxo-hexanoyl-ACP:NADP+ oxidoreductase (EC 1.1.1.100), encoded by JH815513_1_290.
- H+ + NADPH + 6-methyl-3-oxo-octanoyl-ACP ⇌ NADP + 6-methyl-3-hydroxy-octanoyl-ACP in the cytosol. 6-methyl-3-oxo-octanoyl-ACP:NADP+ oxidoreductase (EC 1.1.1.100), encoded by JH815513_1_290.
- H+ + NADPH + 8-methyl-3-oxo-decanoyl-ACP ⇌ NADP + 8-methyl-3-hydroxy-decanoyl-ACP in the cytosol. 8-methyl-3-oxo-decanoyl-ACP:NADP+ oxidoreductase (EC 1.1.1.100), encoded by JH815513_1_290.
- H+ + NADPH + 10-methyl-3-oxo-dodecanoyl-ACP ⇌ NADP + 10-methyl-3-hydroxy-dodecanoyl-ACP in the cytosol. 10-methyl-3-oxo-dodecanoyl-ACP:NADP+ oxidoreductase (EC 1.1.1.100), encoded by JH815513_1_290.
- H+ + NADPH + 12-methyl-3-oxo-tetra-decanoyl-ACP ⇌ NADP + 12-methyl-3-hydroxy-tetra-decanoyl-ACP in the cytosol. 12-methyl-3-oxo-tetra-decanoyl-ACP:NADP+ oxidoreductase (EC 1.1.1.100), encoded by JH815513_1_290.
- H+ + NADPH + 14-methyl-3-oxo-hexa-decanoyl-ACP ⇌ NADP + 14-methyl-3-hydroxy-hexa-decanoyl-ACP in the cytosol. 14-methyl-3-oxo-hexa-decanoyl-ACP:NADP+ oxidoreductase (EC 1.1.1.100), encoded by JH815513_1_290.
- H+ + NADPH + 5-methyl-3-oxo-hexanoyl-ACP ⇌ NADP + 5-methyl-3-hydroxy-hexanoyl-ACP in the cytosol. 5-methyl-3-oxo-hexanoyl-ACP:NADP+ oxidoreductase (EC 1.1.1.100), encoded by JH815513_1_290.
- H+ + NADPH + 7-methyl-3-oxo-octanoyl-ACP ⇌ NADP + 7-methyl-3-hydroxy-octanoyl-ACP in the cytosol. 7-methyl-3-oxo-octanoyl-ACP:NADP+ oxidoreductase (EC 1.1.1.100), encoded by JH815513_1_290.
- H+ + NADPH + 9-methyl-3-oxo-decanoyl-ACP ⇌ NADP + 9-methyl-3-hydroxy-decanoyl-ACP in the cytosol. 9-methyl-3-oxo-decanoyl-ACP:NADP+ oxidoreductase (EC 1.1.1.100), encoded by JH815513_1_290.
- H+ + NADPH + 11-methyl-3-oxo-dodecanoyl-ACP ⇌ NADP + 11-methyl-3-hydroxy-dodecanoyl-ACP in the cytosol. 11-methyl-3-oxo-dodecanoyl-ACP:NADP+ oxidoreductase (EC 1.1.1.100), encoded by JH815513_1_290.
- H+ + NADPH + 13-methyl-3-oxo-tetra-decanoyl-ACP ⇌ NADP + 13-methyl-3-hydroxy-tetra-decanoyl-ACP in the cytosol. 13-methyl-3-oxo-tetra-decanoyl-ACP:NADP+ oxidoreductase (EC 1.1.1.100), encoded by JH815513_1_290.
- H+ + NADPH + 15-methyl-3-oxo-hexa-decanoyl-ACP ⇌ NADP + 15-methyl-3-hydroxy-hexa-decanoyl-ACP in the cytosol. 15-methyl-3-oxo-hexa-decanoyl-ACP:NADP+ oxidoreductase (EC 1.1.1.100), encoded by JH815513_1_290.
- H+ + NADPH + 4-methyl-3-oxo-pentanoyl-ACP ⇌ NADP + 4-methyl-3-hydroxy-pentanoyl-ACP in the cytosol. 4-methyl-3-oxo-pentanoyl-ACP:NADP+ oxidoreductase (EC 1.1.1.100), encoded by JH815513_1_290.
- H+ + NADPH + 6-methyl-3-oxo-heptanoyl-ACP ⇌ NADP + 6-methyl-3-hydroxy-heptanoyl-ACP in the cytosol. 6-methyl-3-oxo-heptanoyl-ACP:NADP+ oxidoreductase (EC 1.1.1.100), encoded by JH815513_1_290.
- H+ + NADPH + 8-methyl-3-oxo-nonanoyl-ACP ⇌ NADP + 8-methyl-3-hydroxy-nonanoyl-ACP in the cytosol. 8-methyl-3-oxo-nonanoyl-ACP:NADP+ oxidoreductase (EC 1.1.1.100), encoded by JH815513_1_290.
- H+ + NADPH + 10-methyl-3-oxo-undecanoyl-ACP ⇌ NADP + 10-methyl-3-hydroxy-undecanoyl-ACP in the cytosol. 10-methyl-3-oxo-undecanoyl-ACP:NADP+ oxidoreductase (EC 1.1.1.100), encoded by JH815513_1_290.
- H+ + NADPH + 12-methyl-3-oxo-tridecanoyl-ACP ⇌ NADP + 12-methyl-3-hydroxy-tridecanoyl-ACP in the cytosol. 12-methyl-3-oxo-tridecanoyl-ACP:NADP+ oxidoreductase (EC 1.1.1.100), encoded by JH815513_1_290.
- H+ + NADPH + 14-methyl-3-oxo-pentadecanoyl-ACP ⇌ NADP + 14-methyl-3-hydroxy-pentadecanoyl-ACP in the cytosol. 14-methyl-3-oxo-pentadecanoyl-ACP:NADP+ oxidoreductase (EC 1.1.1.100), encoded by JH815513_1_290.
- H+ + NADPH + 3-Oxooctodecanoyl-ACP ⇌ NADP + 3-Hydroxyoctodecanoyl-ACP in the cytosol. 3-Hydroxyoctodecanoyl-ACP:NADP+ oxidoreductase (EC 1.1.1.100), encoded by JH815513_1_290.
- H+ + NADH + trans-2,3-Dehydroacyl-[acyl-carrier protein] → NAD + Acyl-[acyl-carrier protein] in the cytosol. acyl-[acyl-carrier-protein]:NAD+ oxidoreductase (EC 1.3.1.9), encoded by JH815518_1_132.
- R-3-hydroxypalmitoyl-acyl-carrierprotein- ⇌ H2O + 2-Hexadecenoyl-[acyl-carrier protein] in the cytosol. (3R)-3-Hydroxypalmitoyl-[acyl-carrier protein] hydro-lyase (EC 4.2.1.59), no gene assigned.
- H+ + NADH + (2E)-Octadecenoyl-[acp] → NAD + Stearoyl-[acyl-carrier protein] in the cytosol. rxn07579 (EC 1.3.1.9), encoded by JH815518_1_132.
- H+ + Malonyl-acyl-carrierprotein- + cis-dec-3-enoyl-[acyl-carrier protein] → CO2 + ACP + 3-oxo-cis-dodec-5-enoyl-[acyl-carrier protein] in the cytosol. 3-oxoacyl-[acyl-carrier-protein] synthase (n-C12:1) (EC 2.3.1.179, 2.3.1.41), encoded by JH815513_1_288.
- H+ + NADPH + 3-oxo-cis-dodec-5-enoyl-[acyl-carrier protein] ⇌ NADP + (R)-3-hydroxy-cis-dodec-5-enoyl-[acyl-carrier protein] in the cytosol. 3-oxoacyl-[acyl-carrier-protein] reductase (n-C12:1) (EC 1.1.1.100), encoded by JH815513_1_290.
- (R)-3-hydroxy-cis-dodec-5-enoyl-[acyl-carrier protein] → H2O + trans-3-cis-5-dodecenoyl-[acyl-carrier protein] in the cytosol. 3-hydroxyacyl-[acyl-carrier-protein] dehydratase (n-C12:1) (EC 4.2.1.59), no gene assigned.
- H+ + NADH + trans-3-cis-5-dodecenoyl-[acyl-carrier protein] ⇌ NAD + cis-dodec-5-enoyl-[acyl-carrier protein] in the cytosol. enoyl-[acyl-carrier-protein] reductase (NADH) (n-C12:1) (EC 1.3.1.9), encoded by JH815518_1_132.
- H+ + Malonyl-acyl-carrierprotein- + cis-dodec-5-enoyl-[acyl-carrier protein] → CO2 + ACP + 3-oxo-cis-myristol-7-eoyl-[acyl-carrier protein] in the cytosol. 3-oxoacyl-[acyl-carrier-protein] synthase (n-C14:1) (EC 2.3.1.179, 2.3.1.41), encoded by JH815513_1_288.
- H+ + NADPH + 3-oxo-cis-myristol-7-eoyl-[acyl-carrier protein] ⇌ NADP + (R)-3-hydroxy-cis-myristol-7-eoyl-[acyl-carrier protein] in the cytosol. 3-oxoacyl-[acyl-carrier-protein] reductase (n-C14:1) (EC 1.1.1.100), encoded by JH815513_1_290.
- (R)-3-hydroxy-cis-myristol-7-eoyl-[acyl-carrier protein] → H2O + trans-3-cis-7-myristoleoyl-[acyl-carrier protein] in the cytosol. 3-hydroxyacyl-[acyl-carrier-protein] dehydratase (n-C14:1) (EC 4.2.1.59), no gene assigned.
- H+ + NADH + trans-3-cis-7-myristoleoyl-[acyl-carrier protein] ⇌ NAD + Tetradecenoyl-ACP in the cytosol. enoyl-[acyl-carrier-protein] reductase (NADH) (n-C14:1) (EC 1.3.1.9), encoded by JH815518_1_132.
- H+ + Malonyl-acyl-carrierprotein- + Tetradecenoyl-ACP → CO2 + ACP + 3-oxo-cis-palm-9-eoyl-[acyl-carrier protein] in the cytosol. 3-oxoacyl-[acyl-carrier-protein] synthase (n-C16:1) (EC 2.3.1.179, 2.3.1.41), encoded by JH815513_1_288.
- H+ + NADPH + 3-oxo-cis-palm-9-eoyl-[acyl-carrier protein] ⇌ NADP + (R)-3-hydroxy-cis-palm-9-eoyl-[acyl-carrier protein] in the cytosol. 3-oxoacyl-[acyl-carrier-protein] reductase (n-C16:1) (EC 1.1.1.100), encoded by JH815513_1_290.
- (R)-3-hydroxy-cis-palm-9-eoyl-[acyl-carrier protein] → H2O + trans-3-cis-9-palmitoleoyl-[acyl-carrier protein] in the cytosol. 3-hydroxyacyl-[acyl-carrier-protein] dehydratase (n-C16:1) (EC 4.2.1.59), no gene assigned.
- H+ + NADH + trans-3-cis-9-palmitoleoyl-[acyl-carrier protein] ⇌ NAD + Hexadecenoyl-ACP in the cytosol. enoyl-[acyl-carrier-protein] reductase (NADH) (n-C16:1) (EC 1.3.1.9), encoded by JH815518_1_132.
- H+ + Malonyl-acyl-carrierprotein- + Hexadecenoyl-ACP → CO2 + ACP + 3-oxo-cis-vacc-11-enoyl-[acyl-carrier protein] in the cytosol. 3-oxoacyl-[acyl-carrier-protein] synthase (n-C18:1) (EC 2.3.1.179, 2.3.1.41), encoded by JH815513_1_288.
- H+ + NADPH + 3-oxo-cis-vacc-11-enoyl-[acyl-carrier protein] ⇌ NADP + (R)-3-hydroxy-cis-vacc-11-enoyl-[acyl-carrier protein] in the cytosol. 3-oxoacyl-[acyl-carrier-protein] reductase (n-C18:1) (EC 1.1.1.100), encoded by JH815513_1_290.
- (R)-3-hydroxy-cis-vacc-11-enoyl-[acyl-carrier protein] → H2O + trans-3-cis-11-vacceoyl-[acyl-carrier protein] in the cytosol. 3-hydroxyacyl-[acyl-carrier-protein] dehydratase (n-C18:1) (EC 4.2.1.59), no gene assigned.
- H+ + NADH + trans-3-cis-11-vacceoyl-[acyl-carrier protein] ⇌ NAD + Octadecenoyl-ACP in the cytosol. enoyl-[acyl-carrier-protein] reductase (NADH) (n-C18:1) (EC 1.3.1.9), encoded by JH815518_1_132.
- 12 H+ + 8 NADPH + 4 Malonyl-acyl-carrierprotein- + Iso-C6:0 ACP → 4 H2O + 8 NADP + 4 CO2 + 4 ACP + Iso-C14:0 ACP in the cytosol. b-ketoacyl synthetase (Iso-C14:0) (EC 2.3.1.179, 2.3.1.41), encoded by JH815513_1_288.
- 12 H+ + 8 NADPH + 4 Malonyl-acyl-carrierprotein- + Iso-C7:0 ACP → 4 H2O + 8 NADP + 4 CO2 + 4 ACP + iso-C15:0 ACP in the cytosol. b-ketoacyl synthetase (Iso-C15:0) (EC 2.3.1.179, 2.3.1.41), encoded by JH815513_1_288.
- 15 H+ + 10 NADPH + 5 Malonyl-acyl-carrierprotein- + Fatty Acid (n-C5:0 ACP) → 5 H2O + 10 NADP + 5 CO2 + 5 ACP + pentadecanoyl-ACP (n-C15:0ACP) in the cytosol. b-ketoacyl synthetase (C15:0) (EC 2.3.1.179, 2.3.1.41), encoded by JH815513_1_288.
- 15 H+ + 10 NADPH + 5 Malonyl-acyl-carrierprotein- + Iso-C6:0 ACP → 5 H2O + 10 NADP + 5 CO2 + 5 ACP + Iso-C16:0 ACP in the cytosol. b-ketoacyl synthetase (Iso-C16:0) (EC 2.3.1.179, 2.3.1.41), encoded by JH815513_1_288.
- 18 H+ + 12 NADPH + 6 Malonyl-acyl-carrierprotein- + Fatty Acid (n-C5:0 ACP) → 6 H2O + 12 NADP + 6 CO2 + 6 ACP + heptadecanoyl-ACP (n-C17:0ACP) in the cytosol. b-ketoacyl synthetase (C17:0) (EC 2.3.1.179, 2.3.1.41), encoded by JH815513_1_288.